E_coli_E2348_69 (behzadk/ParaGEM): Sulfur metabolism
Organism: an organism or community that the file does not name
4 reactions and 4 genes.
The model file names no subsystems; reactions are grouped by the subsystem or pathway that their identifiers have in BiGG, VMH, KEGG or MetaCyc, so a group may be only a fragment of its pathway.

1. Aminoacetaldehyde oxidation
   Aminoacetaldehyde + H2O + NAD+ -> Glycine + 2 H+ + NADH  (cytosol)
   Genes: CAS10408_1 or CAS11385_1

2. Metanesulfonate reductase  NADPH2, EC 1.8.2.2
   3 H2O + 3 NADP+ + Methanethiol <-> 4 H+ + Methanesulfonate + 3 NADPH  (cytosol)

3. Thiosulfate Reductase, EC 2.8.1.3
   2 Reduced glutathione + Thiosulfate <-> Oxidized glutathione + Hydrogen sulfide + Sulfite  (cytosol)

4. Sulfite reductase (NADPH2), EC 1.8.1.2
   5 H+ + 3 NADPH + Sulfite -> 3 H2O + Hydrogen sulfide + 3 NADP+  (cytosol)
   Genes: CAS10574_1 and CAS10575_1

Genes: CAS10408_1, CAS11385_1, CAS10574_1, CAS10575_1